Glutathione metabolism - Corynebacterium sp. NML98-0116
KEGG pathway corn00480
Organism: Corynebacterium sp. NML98-0116 (Prokaryotes > Bacteria > Actinomycetota > Corynebacterium)
Projected from a reference pathway through KEGG orthologs, so not all of it need apply to this organism.
Only part of this genome's gene assignments is listed here.
Class: Metabolism > Metabolism of other amino acids

## Reactions
  L-Glutamate => gamma-L-Glutamyl-L-cysteine. ATP + L-Glutamate + L-Cysteine <=> ADP + Orthophosphate + gamma-L-Glutamyl-L-cysteine (R00894, EC 6.3.2.2). Catalysed by glutamate---cysteine ligase / carboxylate-amine ligase: BJP05_01435.
  Cys-Gly => Glycine + L-Cysteine. Cys-Gly + H2O <=> L-Cysteine + Glycine (R00899, EC 3.4.11.1, 3.4.11.2). Catalysed by leucyl aminopeptidase: BJP05_03385; aminopeptidase N: BJP05_02425.
  R-S-Cysteinylglycine => S-Substituted L-cysteine + Glycine. R-S-Cysteinylglycine + H2O <=> S-Substituted L-cysteine + Glycine (R04951, EC 3.4.11.1, 3.4.11.2). Catalysed by leucyl aminopeptidase: BJP05_03385; aminopeptidase N: BJP05_02425.
  NADP+ => NADPH. Isocitrate + NADP+ <=> 2-Oxoglutarate + CO2 + NADPH + H+ (R00267, EC 1.1.1.42). Catalysed by isocitrate dehydrogenase: BJP05_08385.
  NADP+ => NADPH. 6-Phospho-D-gluconate + NADP+ <=> D-Ribulose 5-phosphate + CO2 + NADPH + H+ (R01528, EC 1.1.1.44). Catalysed by 6-phosphogluconate dehydrogenase: BJP05_05210.
  NADP+ => NADPH. beta-D-Glucose 6-phosphate + NADP+ <=> D-Glucono-1,5-lactone 6-phosphate + NADPH + H+ (R02736, EC 1.1.1.363, 1.1.1.49). Catalysed by glucose-6-phosphate 1-dehydrogenase: BJP05_04865.
